Ether lipid metabolism in Cytophaga hutchinsonii (strain ATCC 33406 / NCIMB 9469)
Subsystem of Path2Models BMID000000140206, a genome-scale metabolic model of Cytophaga hutchinsonii (strain ATCC 33406 / NCIMB 9469). It holds 4 reactions and 1 gene.
The model assigns no subsystems; reactions are grouped by the KEGG pathway of their KEGG reaction, so a group may be only a fragment of its pathway. Arrows are two-way because the pipeline did not curate directions.

1. Plasmanylcholine 2-acylhydrolase, EC 3.1.1.4
   1-alkyl-sn-glycero-3-phosphocholine + fatty acid anion ⇌ 2-acyl-1-alkyl-sn-glycero-3-phosphocholine + H2O  (intracellular)
   Genes: CHU_0769

2. Acyl-CoA:1-alkyl-sn-glycero-3-phosphocholine O-acyltransferase, EC 2.3.1.23, 2.3.1.63
   1-alkyl-sn-glycero-3-phosphocholine + acyl-CoA ⇌ CoA + 2-acyl-1-alkyl-sn-glycero-3-phosphocholine  (intracellular)
   Genes: CHU_0769

3. Plasmenylethanolamine 2-acylhydrolase, EC 3.1.1.4
   1-(alk-1-enyl)-sn-glycero-3-phosphoethanolamine + fatty acid anion ⇌ 1-(alk-1-enyl)-2-acyl-sn-glycero-3-phosphoethanolamine + H2O  (intracellular)
   Genes: CHU_0769

4. Acyl-CoA:1-alkenylglycerophosphoethanolamine O-acyltransferase, EC 2.3.1.121
   CoA + 1-(alk-1-enyl)-2-acyl-sn-glycero-3-phosphoethanolamine ⇌ acyl-CoA + 1-(alk-1-enyl)-sn-glycero-3-phosphoethanolamine  (intracellular)
   Genes: CHU_0769